One subsystem of 426430.24 (emmamglass/PATHGENN), a genome-scale metabolic model of Staphylococcus aureus subsp. aureus str. Newman: 13 reactions and 11 genes.
The model file names no subsystems; reactions are grouped by the subsystem or pathway that their identifiers have in BiGG, VMH, KEGG or MetaCyc, so a group may be only a fragment of its pathway.
Gene identifiers with a prefix, such as sau:SA0453, appear to be sequence matches in KEGG and can belong to other species.

reaction | equation | compartment | EC | gene rule | PMID
Cdp-Me Kinase | 4--cytidine5-diphospho-2-C-methyl-D-erythritol + ATP ⇌ 2-phospho-4--cytidine5-diphospho-2-C-methyl-D-erythritol + ADP + H+ | cytosol | 2.7.1.148 | sau:SA0453 | -
Hydroxymethylglutaryl-Coa Reductase | Mevalonic acid + 2 NAD + CoA ⇌ 2 NADH + 2 H+ + HMG-CoA | cytosol | 1.1.1.88 | sac:SACOL2560 | -
(E)-4-hydroxy-3-methylbut-2-en-1-yl diphosphate reductase | 1-Hydroxy-2-methyl-2-butenyl 4-diphosphate + NADH + H+ → H2O + NAD + DMAPP | cytosol | 1.17.1.2 | piv:NCTC13079_00754 or sth:STH1670 | -
Isopentenylpyrophosphate Isomerase | Isopentenyldiphosphate ⇌ DMAPP | cytosol | 5.3.3.2 | sac:SACOL2341 | -
(2E,6E)-farnesyl diphosphate synthetase | Isopentenyldiphosphate + DMAPP → PPi + H+ + Geranyldiphosphate | cytosol | 2.5.1.1 | sac:SACOL1566 | -
(2E,6E)-farnesyl diphosphate synthase | Geranyldiphosphate + Isopentenyldiphosphate → PPi + H+ + Farnesyldiphosphate | cytosol | 2.5.1.10 | sac:SACOL1566 | -
Heppp Synthase | 4 Isopentenyldiphosphate + Farnesyldiphosphate → all-trans-Heptaprenyl diphosphate + 4 PPi + 4 H+ | cytosol | 2.5.1.30 | sje:AAV35_14170 or sau:SA1302 | -
Trans,Trans-Farnesyl-Diphosphate:Isopentenyl-Diphosphate Farnesyltranstransferase | Isopentenyldiphosphate + Farnesyldiphosphate → Geranylgeranyl diphosphate + PPi + H+ | cytosol | 2.5.1.29 | sac:SACOL1566 | -
(E)-4-hydroxy-3-methylbut-2-en-1-yl diphosphate reductase | NADPH + H+ + 1-Hydroxy-2-methyl-2-butenyl 4-diphosphate → H2O + NADP + Isopentenyldiphosphate | cytosol | 1.17.1.2 | piv:NCTC13079_00754 or sth:STH1670 | -
Di-Trans,Poly-Cis-Decaprenyl-Diphosphate:Isopentenyl-Diphosphate | trans,trans,cis-Geranylgeranyl diphosphate + 7 Isopentenyldiphosphate → 7 PPi + 7 H+ + Bactoprenyl diphosphate | cytosol | 2.5.1.31 | sam:MW1143 | -
ATP:(R)-mevalonate 5-phosphotransferase | ATP + Mevalonic acid → 5-phosphomevalonate + ADP + H+ | cytosol | 2.7.1.36 | - | -
Atp:(R)-5-Phosphomevalonate Phosphotransferase | 5-phosphomevalonate + ATP + H+ ⇌ 5-diphosphomevalonate + ADP | cytosol | 2.7.4.2 | sau:SA0549 | -
Atp:(R)-5-Diphosphomevalonate Carboxy-Lyase (Adding Atp; Isopentenyl-Diphosphate-Forming) | 5-diphosphomevalonate + ATP → Isopentenyldiphosphate + ADP + Phosphate + CO2 | cytosol | 4.1.1.33 | sam:MW0546 | -

Subsystem: Terpenoid backbone biosynthesis